# Polyketide sugar unit biosynthesis - Actinoplanes sp. N902-109
KEGG pathway actn00523
Organism: Actinoplanes sp. N902-109 (Prokaryotes > Bacteria > Actinomycetota > Actinoplanes)
Projected from a reference pathway through KEGG orthologs, so not all of it need apply to this organism.
Class: Metabolism > Metabolism of terpenoids and polyketides

[dTDP-L-Rha biosynthesis, Glc-1P => dTDP-L-Rha (module M00793, complete in this genome)]
(1) D-Glucose 1-phosphate => dTDP-glucose. dTTP + D-Glucose 1-phosphate <=> Diphosphate + dTDP-glucose (R02328, EC 2.7.7.24). Catalysed by glucose-1-phosphate thymidylyltransferase: L083_3142, L083_3224.
(2) dTDP-glucose => dTDP-4-oxo-6-deoxy-D-glucose. dTDP-glucose <=> dTDP-4-oxo-6-deoxy-D-glucose + H2O (R06513, EC 4.2.1.46). Catalysed by dTDP-glucose 4,6-dehydratase: acbB (L083_3137), L083_3188, L083_5067, L083_8119.
(3) dTDP-4-oxo-6-deoxy-D-glucose <=> dTDP-4-dehydro-beta-L-rhamnose (R06514, EC 5.1.3.13). Catalysed by dTDP-4-dehydrorhamnose 3,5-epimerase: L083_3228.
(4) dTDP-4-dehydro-beta-L-rhamnose => dTDP-L-rhamnose. dTDP-L-rhamnose + NADP+ <=> dTDP-4-dehydro-beta-L-rhamnose + NADPH + H+ (R02777, EC 1.1.1.133). Catalysed by dTDP-4-dehydrorhamnose reductase: L083_5958.

[Further reactions]
- dTDP-4-oxo-6-deoxy-D-allose => dTDP-4-oxo-5-C-methyl-L-rhamnose. S-Adenosyl-L-methionine + dTDP-4-oxo-6-deoxy-D-allose <=> S-Adenosyl-L-homocysteine + dTDP-4-oxo-5-C-methyl-L-rhamnose (R11020, EC 2.1.1.-). Catalysed by C-methyltransferase: L083_3187.
- dTDP-6-deoxy-beta-L-talose <=> dTDP-L-rhamnose (R10279, EC 5.1.3.25). Catalysed by dTDP-L-rhamnose 4-epimerase: L083_3396.

[Compounds on the reference map, across all species]
D-Glucose 1-phosphate; dTDP-4-dehydro-beta-L-rhamnose; dTDP-glucose; dTDP-6-deoxy-beta-L-talose; dTDP-L-rhamnose; dTDP-4-amino-4,6-dideoxy-D-glucose; dTDP-D-glucuronate; dTDP-3,4-dioxo-2,6-dideoxy-D-glucose; dTDP-D-fucose; dTDP-4-dimethylamino-4,6-dideoxy-5-C-methyl-D-allose; dTDP-4-oxo-5-C-methyl-L-rhamnose; dTDP-4-amino-4,6-dideoxy-5-C-methyl-D-allose; dTDP-4-oxo-6-deoxy-D-glucose; dTDP-3-oxo-6-deoxy-D-glucose; dTDP-3-oxo-4,6-dideoxy-D-glucose; dTDP-3-amino-3,4,6-trideoxy-D-glucose; dTDP-D-desosamine; dTDP-6-deoxy-D-allose; dTDP-3-methyl-4-oxo-2,6-dideoxy-L-allose; dTDP-L-mycarose; Maltol; dTDP-L-megosamine; dTDP-L-olivose; dTDP-L-oleandrose; dTDP-4-oxo-2,6-dideoxy-D-glucose; dTDP-3-amino-3,6-dideoxy-D-glucose; dTDP-4-oxo-6-deoxy-D-allose; dTDP-4-oxo-2,6-dideoxy-L-mannose; dTDP-4-oxo-2,6-dideoxy-D-allose; dTDP-D-mycaminose; dTDP-3-amino-2,3,6-trideoxy-4-keto-D-glucose; dTDP-5-dimethyl-L-lyxose; dTDP-3-oxo-2,6-dideoxy-D-glucose; dTDP-2,6-dideoxy-D-kanosamine; dTDP-D-angolosamine; dTDP-4-oxo-2,3,6-trideoxy-D-glucose; dTDP-4-amino-2,3,4,6-tetradeoxy-D-glucose; dTDP-D-forosamine; dTDP-3-methyl-4-oxo-2,6-dideoxy-D-glucose; dTDP-3-amino-3,6-dideoxy-alpha-D-galactopyranose; dTDP-3-dimethylamino-3,6-dideoxy-alpha-D-galactopyranose; dTDP-3-dehydro-6-deoxy-alpha-D-galactopyranose; dTDP-3-acetamido-3,6-dideoxy-alpha-D-galactopyranose; dTDP-alpha-D-fucofuranose; dTDP-3-O-methyl-4-oxo-2,6-dideoxy-L-mannose; dTDP-3-N,N-dimethylamino-2,3,6-trideoxy-4-keto-D-glucose; dTDP-3-N,N-dimethylamino-4-oxo-2,3,6-trideoxy-L-allose; dTDP-4-hydroxyamino-4,6-dideoxy-alpha-D-glucose; dTDP-4-deoxy-4-thio-alpha-D-digitoxose; dTDP-3-O-methyl-beta-L-rhamnose; dTDP-4-oxo-alpha-D-xylose; dTDP-4-oxo-2-deoxy-alpha-D-pentos-2-ene; dTDP-4-oxo-2-deoxy-beta-L-xylose; dTDP-4-amino-2,4-dideoxy-beta-L-xylose; dTDP-4-methylamino-2,4-dideoxy-beta-L-xylose; dTDP-4-ethylamino-3-O-methyl-2,4-dideoxy-L-threo-pentopyranose; dTDP-3-methyl-4-oxo-alpha-D-ribopyranose; dTDP-madurosamine

[Modules complete in this genome]
- dTDP-L-Rha biosynthesis, Glc-1P => dTDP-L-Rha (M00793)

[Related pathways]
- Novobiocin biosynthesis; Amino sugar and nucleotide sugar metabolism; Streptomycin biosynthesis; Biosynthesis of enediyne antibiotics
